Pathway: Biosynthesis of cofactors - Bacillus pumilus SH-B9
KEGG pathway bpus01240
Organism: Bacillus pumilus SH-B9 (Prokaryotes > Bacteria > Bacilli > Bacillus)
Projected from a reference pathway through KEGG orthologs, so not all of it need apply to this organism.
Class: Pathway map

[Menaquinone biosynthesis, chorismate (+ polyprenyl-PP) => menaquinol (module M00116, complete in this genome)]
1) Chorismate <=> Isochorismate (R01717, EC 5.4.4.2). Catalysed by menaquinone-specific isochorismate synthase: UP12_13915.
2) Isochorismate => 2-Succinyl-5-enolpyruvyl-6-hydroxy-3-cyclohexene-1-carboxylate. Isochorismate + 2-Oxoglutarate <=> 2-Succinyl-5-enolpyruvyl-6-hydroxy-3-cyclohexene-1-carboxylate + CO2 (R08165, EC 2.2.1.9). Catalysed by 2-succinyl-5-enolpyruvyl-6-hydroxy-3-cyclohexene-1-carboxylate synthase: UP12_13910.
3) 2-Succinyl-5-enolpyruvyl-6-hydroxy-3-cyclohexene-1-carboxylate => (1R,6R)-6-Hydroxy-2-succinylcyclohexa-2,4-diene-1-carboxylate. 2-Succinyl-5-enolpyruvyl-6-hydroxy-3-cyclohexene-1-carboxylate <=> (1R,6R)-6-Hydroxy-2-succinylcyclohexa-2,4-diene-1-carboxylate + Pyruvate (R08166, EC 4.2.99.20). Catalysed by 2-succinyl-6-hydroxy-2,4-cyclohexadiene-1-carboxylate synthase: UP12_13905.
4) (1R,6R)-6-Hydroxy-2-succinylcyclohexa-2,4-diene-1-carboxylate => 2-Succinylbenzoate. 2-Succinylbenzoate + H2O <=> (1R,6R)-6-Hydroxy-2-succinylcyclohexa-2,4-diene-1-carboxylate (R04031, EC 4.2.1.113). Catalysed by o-succinylbenzoate synthase: UP12_13890.
5) 2-Succinylbenzoate => 2-Succinylbenzoyl-CoA. ATP + 2-Succinylbenzoate + CoA <=> AMP + Diphosphate + 2-Succinylbenzoyl-CoA (R04030, EC 6.2.1.26). Catalysed by o-succinylbenzoate---CoA ligase: UP12_13895.
6) 2-Succinylbenzoyl-CoA => 1,4-Dihydroxy-2-naphthoyl-CoA. 2-Succinylbenzoyl-CoA <=> 1,4-Dihydroxy-2-naphthoyl-CoA + H2O (R07263, EC 4.1.3.36). Catalysed by naphthoate synthase: UP12_13900.
7) 1,4-Dihydroxy-2-naphthoyl-CoA => 1,4-Dihydroxy-2-naphthoate. 1,4-Dihydroxy-2-naphthoyl-CoA + H2O <=> 1,4-Dihydroxy-2-naphthoate + CoA (R07262, EC 3.1.2.28). Catalysed by 1,4-dihydroxy-2-naphthoyl-CoA hydrolase: UP12_14955.
8) 1,4-Dihydroxy-2-naphthoate + all-trans-Polyprenyl diphosphate => Demethylmenaquinol. all-trans-Polyprenyl diphosphate + 1,4-Dihydroxy-2-naphthoate <=> Demethylmenaquinol + Diphosphate + CO2 (R10757, EC 2.5.1.74). Catalysed by 1,4-dihydroxy-2-naphthoate polyprenyltransferase: UP12_13920.
9) Demethylmenaquinol => Menaquinol. Demethylmenaquinol + S-Adenosyl-L-methionine <=> Menaquinol + S-Adenosyl-L-homocysteine (R09736, EC 2.1.1.163). Catalysed by demethylmenaquinone methyltransferase / 2-methoxy-6-polyprenyl-1,4-benzoquinol methylase: UP12_10215.

[Heme biosynthesis, bacteria, glutamyl-tRNA => coproporphyrin III => heme (module M00926, complete in this genome)]
1) L-Glutamyl-tRNA(Glu) => (S)-4-Amino-5-oxopentanoate. L-Glutamyl-tRNA(Glu) + NADPH + H+ <=> (S)-4-Amino-5-oxopentanoate + tRNA(Glu) + NADP+ (R04109, EC 1.2.1.70). Catalysed by glutamyl-tRNA reductase: UP12_12360.
2) (S)-4-Amino-5-oxopentanoate => 5-Aminolevulinate. 5-Aminolevulinate <=> (S)-4-Amino-5-oxopentanoate (R02272, EC 5.4.3.8). Catalysed by glutamate-1-semialdehyde 2,1-aminomutase: UP12_04425, UP12_12335.
3) 5-Aminolevulinate => Porphobilinogen. 2 5-Aminolevulinate <=> Porphobilinogen + 2 H2O (R00036, EC 4.2.1.24). Catalysed by porphobilinogen synthase: UP12_12340.
4) Porphobilinogen => Hydroxymethylbilane. 4 Porphobilinogen + H2O <=> Hydroxymethylbilane + 4 Ammonia (R00084, EC 2.5.1.61). Catalysed by hydroxymethylbilane synthase: UP12_12350.
5) Hydroxymethylbilane => Uroporphyrinogen III. Hydroxymethylbilane <=> Uroporphyrinogen III + H2O (R03165, EC 4.2.1.75). Catalysed by uroporphyrinogen-III synthase: UP12_09230, UP12_12345.
6) Uroporphyrinogen III => Coproporphyrinogen III. Uroporphyrinogen III <=> Coproporphyrinogen III + 4 CO2 (R03197, EC 4.1.1.37). Catalysed by uroporphyrinogen decarboxylase: UP12_05150.
7) Coproporphyrinogen III => Coproporphyrin III. Coproporphyrinogen III + 3 Oxygen <=> Coproporphyrin III + 3 Hydrogen peroxide (R04178, EC 1.3.3.15). Catalysed by protoporphyrinogen/coproporphyrinogen III oxidase: UP12_05160.
8) Coproporphyrin III => Fe-coproporphyrin III. Fe-coproporphyrin III + 2 H+ <=> Coproporphyrin III + Fe2+ (R11329, EC 4.99.1.9). Catalysed by protoporphyrin/coproporphyrin ferrochelatase: UP12_05155.
9) Fe-coproporphyrin III => Heme. Fe-coproporphyrin III + 2 Hydrogen peroxide <=> Heme + 2 CO2 + 4 H2O (R11522, EC 1.3.98.5). Catalysed by hydrogen peroxide-dependent heme synthase: UP12_17585.

[Thiamine biosynthesis, prokaryotes, AIR (+ DXP/glycine) => TMP/TPP (module M00895, complete in this genome)]
1) Sulfur-carrier protein => Adenylyl-[sulfur-carrier protein]. Sulfur-carrier protein + ATP <=> Adenylyl-[sulfur-carrier protein] + Diphosphate (R07459, EC 2.7.7.73). Catalysed by sulfur carrier protein ThiS adenylyltransferase: UP12_05835.
2) Adenylyl-[sulfur-carrier protein] => Thiocarboxy-[sulfur-carrier protein]. [Enzyme]-S-sulfanylcysteine + Adenylyl-[sulfur-carrier protein] + Reduced acceptor <=> AMP + Thiocarboxy-[sulfur-carrier protein] + [Enzyme]-cysteine + Acceptor (R07461, EC 2.8.1.4). Catalysed by tRNA uracil 4-sulfurtransferase: UP12_13320.
3) New starting compound: Glycine => Iminoglycine. Glycine + Oxygen <=> Iminoglycine + Hydrogen peroxide (R07463, EC 1.4.3.19). Catalysed by glycine oxidase: UP12_05820.
4) 1-Deoxy-D-xylulose 5-phosphate + Iminoglycine + Thiocarboxy-[sulfur-carrier protein] => 2-[(2R,5Z)-2-Carboxy-4-methylthiazol-5(2H)-ylidene]ethyl phosphate. 1-Deoxy-D-xylulose 5-phosphate + Iminoglycine + Thiocarboxy-[sulfur-carrier protein] <=> 2-[(2R,5Z)-2-Carboxy-4-methylthiazol-5(2H)-ylidene]ethyl phosphate + Sulfur-carrier protein + 2 H2O (R10247, EC 2.8.1.10). Catalysed by thiazole synthase: UP12_05830.
5) 2-[(2R,5Z)-2-Carboxy-4-methylthiazol-5(2H)-ylidene]ethyl phosphate <=> 2-(2-Carboxy-4-methylthiazol-5-yl)ethyl phosphate (R09977, EC 5.3.99.10). Catalysed by thiazole tautomerase (transcriptional regulator TenI): UP12_05815.
6) New starting compound: Aminoimidazole ribotide => 4-Amino-2-methyl-5-(phosphooxymethyl)pyrimidine. Aminoimidazole ribotide + S-Adenosyl-L-methionine <=> 4-Amino-2-methyl-5-(phosphooxymethyl)pyrimidine + 5'-Deoxyadenosine + L-Methionine + Formate + CO (R03472, EC 4.1.99.17). Catalysed by phosphomethylpyrimidine synthase: UP12_12175.
7) 4-Amino-2-methyl-5-(phosphooxymethyl)pyrimidine => 4-Amino-5-hydroxymethyl-2-methylpyrimidine diphosphate. ATP + 4-Amino-2-methyl-5-(phosphooxymethyl)pyrimidine <=> ADP + 4-Amino-5-hydroxymethyl-2-methylpyrimidine diphosphate (R04509, EC 2.7.4.7). Catalysed by hydroxymethylpyrimidine/phosphomethylpyrimidine kinase: UP12_05840.
8) 4-Amino-5-hydroxymethyl-2-methylpyrimidine diphosphate + 2-(2-Carboxy-4-methylthiazol-5-yl)ethyl phosphate => Thiamin monophosphate. 4-Amino-5-hydroxymethyl-2-methylpyrimidine diphosphate + 2-(2-Carboxy-4-methylthiazol-5-yl)ethyl phosphate <=> Thiamin monophosphate + Diphosphate + CO2 (R10712, EC 2.5.1.3). Catalysed by thiamine-phosphate pyrophosphorylase: thiE (UP12_17890).
9) Thiamin monophosphate => Thiamin diphosphate. ATP + Thiamin monophosphate <=> ADP + Thiamin diphosphate (R00617, EC 2.7.4.16). Catalysed by thiamine-monophosphate kinase: UP12_03120.

[Siroheme biosynthesis, glutamyl-tRNA => siroheme (module M00846, complete in this genome)]
1) L-Glutamyl-tRNA(Glu) => (S)-4-Amino-5-oxopentanoate. Reaction R04109 (UP12_12360), as in step 1 of module M00926.
2) (S)-4-Amino-5-oxopentanoate => 5-Aminolevulinate. Reaction R02272 (UP12_04425, UP12_12335), as in step 2 of module M00926.
3) 5-Aminolevulinate => Porphobilinogen. Reaction R00036 (UP12_12340), as in step 3 of module M00926.
4) Porphobilinogen => Hydroxymethylbilane. Reaction R00084 (UP12_12350), as in step 4 of module M00926.
5) Hydroxymethylbilane => Uroporphyrinogen III. Reaction R03165 (UP12_09230, UP12_12345), as in step 5 of module M00926.
6) Uroporphyrinogen III => Precorrin 2. 2 S-Adenosyl-L-methionine + Uroporphyrinogen III <=> 2 S-Adenosyl-L-homocysteine + Precorrin 2 (R03194, EC 2.1.1.107). Catalysed by uroporphyrin-III C-methyltransferase: UP12_07600.
7) Precorrin 2 => Sirohydrochlorin. Precorrin 2 + NAD+ <=> Sirohydrochlorin + NADH + H+ (R03947, EC 1.3.1.76). Catalysed by precorrin-2 dehydrogenase: UP12_07610.
8) Sirohydrochlorin => Siroheme. Siroheme + 2 H+ <=> Fe2+ + Sirohydrochlorin (R02864, EC 4.99.1.4). Catalysed by sirohydrochlorin ferrochelatase: UP12_07605.

[Tetrahydrofolate biosynthesis, GTP => THF (module M00126, complete in this genome)]
1) GTP => Formamidopyrimidine nucleoside triphosphate. GTP + H2O <=> Formamidopyrimidine nucleoside triphosphate (R00428, EC 3.5.4.16). Catalysed by GTP cyclohydrolase IA: UP12_10230.
2) Formamidopyrimidine nucleoside triphosphate => 2,5-Diaminopyrimidine nucleoside triphosphate. Formamidopyrimidine nucleoside triphosphate + H2O <=> 2,5-Diaminopyrimidine nucleoside triphosphate + Formate (R05046, EC 3.5.4.16). Catalysed by GTP cyclohydrolase IA: UP12_10230.
3) 2,5-Diaminopyrimidine nucleoside triphosphate <=> 2,5-Diamino-6-(5'-triphosphoryl-3',4'-trihydroxy-2'-oxopentyl)-amino-4-oxopyrimidine (R05048, EC 3.5.4.16). Catalysed by GTP cyclohydrolase IA: UP12_10230.
4) 2,5-Diamino-6-(5'-triphosphoryl-3',4'-trihydroxy-2'-oxopentyl)-amino-4-oxopyrimidine => 7,8-Dihydroneopterin 3'-triphosphate. 7,8-Dihydroneopterin 3'-triphosphate + H2O <=> 2,5-Diamino-6-(5'-triphosphoryl-3',4'-trihydroxy-2'-oxopentyl)-amino-4-oxopyrimidine (R04639, EC 3.5.4.16). Catalysed by GTP cyclohydrolase IA: UP12_10230.
5) 7,8-Dihydroneopterin 3'-triphosphate => Dihydroneopterin phosphate. Reaction R04638. No gene is listed for this step.
6) Dihydroneopterin phosphate => 7,8-Dihydroneopterin. Reaction R04621. No gene is listed for this step.
Alternative to steps 5-6: 7,8-Dihydroneopterin 3'-triphosphate => 7,8-Dihydroneopterin. 7,8-Dihydroneopterin 3'-triphosphate + 3 H2O <=> 7,8-Dihydroneopterin + 3 Orthophosphate (R04620, EC 3.1.3.1). Catalysed by alkaline phosphatase: UP12_04855.
7) 7,8-Dihydroneopterin => 6-(Hydroxymethyl)-7,8-dihydropterin. 7,8-Dihydroneopterin <=> Glycolaldehyde + 6-(Hydroxymethyl)-7,8-dihydropterin (R03504, EC 4.1.2.25). Catalysed by 7,8-dihydroneopterin aldolase/epimerase/oxygenase: UP12_00465.
8) 6-(Hydroxymethyl)-7,8-dihydropterin => 6-Hydroxymethyl-7,8-dihydropterin diphosphate. ATP + 6-(Hydroxymethyl)-7,8-dihydropterin <=> AMP + 6-Hydroxymethyl-7,8-dihydropterin diphosphate (R03503, EC 2.7.6.3). Catalysed by 2-amino-4-hydroxy-6-hydroxymethyldihydropteridine diphosphokinase: UP12_00470.
9) From the product of step 7: 6-(Hydroxymethyl)-7,8-dihydropterin => Dihydropteroate. 6-(Hydroxymethyl)-7,8-dihydropterin + 4-Aminobenzoate <=> Dihydropteroate + H2O (R03066, EC 2.5.1.15). Catalysed by dihydropteroate synthase: UP12_00460.
10) From the product of step 8: 6-Hydroxymethyl-7,8-dihydropterin diphosphate => Dihydropteroate. 6-Hydroxymethyl-7,8-dihydropterin diphosphate + 4-Aminobenzoate <=> Diphosphate + Dihydropteroate (R03067, EC 2.5.1.15). Catalysed by dihydropteroate synthase: UP12_00460.
11) Dihydropteroate => Dihydrofolate. ATP + Dihydropteroate + L-Glutamate <=> ADP + Orthophosphate + Dihydrofolate (R02237, EC 6.3.2.12, 6.3.2.17). Catalysed by dihydrofolate synthase / folylpolyglutamate synthase: UP12_12310.
12) Dihydrofolate <=> Tetrahydrofolate. Tetrahydrofolate + NAD+ <=> Dihydrofolate + NADH + H+ (R00936, EC 1.5.1.3). Catalysed by dihydrofolate reductase: UP12_09780. Alternatively: Tetrahydrofolate + NADP+ <=> Dihydrofolate + NADPH + H+ (R00939, EC 1.5.1.3). Catalysed by dihydrofolate reductase: UP12_09780.

[Pyrimidine ribonucleotide biosynthesis, UMP => UDP/UTP,CDP/CTP (module M00052, complete in this genome)]
1) UMP <=> UDP. ATP + UMP <=> ADP + UDP (R00158, EC 2.7.4.22). Catalysed by uridylate kinase: pyrH (UP12_08050).
2) UDP <=> UTP. ATP + UDP <=> ADP + UTP (R00156, EC 2.7.4.6). Catalysed by nucleoside-diphosphate kinase: UP12_10205.
3) UTP => CTP. ATP + UTP + Ammonia <=> ADP + Orthophosphate + CTP (R00571, EC 6.3.4.2). Catalysed by CTP synthase: UP12_17340. Alternatively: ATP + UTP + L-Glutamine + H2O <=> ADP + Orthophosphate + CTP + L-Glutamate (R00573, EC 6.3.4.2). Catalysed by CTP synthase: UP12_17340.
4) CTP <=> CDP. ATP + CDP <=> ADP + CTP (R00570, EC 2.7.4.6). Catalysed by nucleoside-diphosphate kinase: UP12_10205.

[NAD biosynthesis, aspartate => quinolinate => NAD (module M00115, complete in this genome)]
1) L-Aspartate => Iminoaspartate. L-Aspartate + Oxygen <=> Iminoaspartate + Hydrogen peroxide (R00481, EC 1.4.3.16). Catalysed by L-aspartate oxidase: UP12_12205.
2) Iminoaspartate => Quinolinate. Quinolinate + 2 H2O + Orthophosphate <=> Iminoaspartate + Glycerone phosphate (R04292, EC 2.5.1.72). Catalysed by quinolinate synthase: UP12_12195.
3) Quinolinate => Nicotinate D-ribonucleotide. Nicotinate D-ribonucleotide + Diphosphate + CO2 <=> Quinolinate + 5-Phospho-alpha-D-ribose 1-diphosphate (R03348, EC 2.4.2.19). Catalysed by nicotinate-nucleotide pyrophosphorylase (carboxylating): UP12_12200.
4) Nicotinate D-ribonucleotide => Deamino-NAD+. ATP + Nicotinate D-ribonucleotide <=> Diphosphate + Deamino-NAD+ (R03005, EC 2.7.7.18). Catalysed by nicotinate-nucleotide adenylyltransferase: UP12_11650.
5) Deamino-NAD+ => NAD+. ATP + Deamino-NAD+ + Ammonia <=> AMP + Diphosphate + NAD+ (R00189, EC 6.3.1.5). Catalysed by NAD+ synthase: UP12_01775.

[Pantothenate biosynthesis, valine/L-aspartate => pantothenate (module M00119, complete in this genome)]
1) L-Valine <=> 3-Methyl-2-oxobutanoic acid. L-Valine + 2-Oxoglutarate <=> 3-Methyl-2-oxobutanoic acid + L-Glutamate (R01214, EC 2.6.1.42). Catalysed by branched-chain amino acid aminotransferase: UP12_12435, UP12_17970.
2) 3-Methyl-2-oxobutanoic acid => 2-Dehydropantoate. 5,10-Methylenetetrahydrofolate + 3-Methyl-2-oxobutanoic acid + H2O <=> Tetrahydrofolate + 2-Dehydropantoate (R01226, EC 2.1.2.11). Catalysed by 3-methyl-2-oxobutanoate hydroxymethyltransferase: UP12_10055.
3) 2-Dehydropantoate => (R)-Pantoate. (R)-Pantoate + NADP+ <=> 2-Dehydropantoate + NADPH + H+ (R02472, EC 1.1.1.169). Catalysed by 2-dehydropantoate 2-reductase: UP12_07325.
4) New starting compound: L-Aspartate => beta-Alanine. L-Aspartate <=> beta-Alanine + CO2 (R00489, EC 4.1.1.11). Catalysed by aspartate 1-decarboxylase: UP12_10045.
5) (R)-Pantoate + beta-Alanine => Pantothenate. ATP + (R)-Pantoate + beta-Alanine <=> AMP + Diphosphate + Pantothenate (R02473, EC 6.3.2.1). Catalysed by pantoate--beta-alanine ligase: UP12_10050.

[Coenzyme A biosynthesis, pantothenate => CoA (module M00120, complete in this genome)]
1) Pantothenate => D-4'-Phosphopantothenate. ATP + Pantothenate <=> ADP + D-4'-Phosphopantothenate (R03018, EC 2.7.1.33). Catalysed by type I pantothenate kinase: UP12_10700; type III pantothenate kinase: UP12_00425.
2) D-4'-Phosphopantothenate => (R)-4'-Phosphopantothenoyl-L-cysteine. CTP + D-4'-Phosphopantothenate + L-Cysteine <=> CMP + Diphosphate + (R)-4'-Phosphopantothenoyl-L-cysteine (R04231, EC 6.3.2.5). Catalysed by phosphopantothenoylcysteine decarboxylase / phosphopantothenate---cysteine ligase: UP12_07645.
3) (R)-4'-Phosphopantothenoyl-L-cysteine => Pantetheine 4'-phosphate. (R)-4'-Phosphopantothenoyl-L-cysteine <=> Pantetheine 4'-phosphate + CO2 (R03269, EC 4.1.1.36). Catalysed by phosphopantothenoylcysteine decarboxylase / phosphopantothenate---cysteine ligase: UP12_07645.
4) Pantetheine 4'-phosphate => Dephospho-CoA. ATP + Pantetheine 4'-phosphate <=> Diphosphate + Dephospho-CoA (R03035, EC 2.7.7.3). Catalysed by pantetheine-phosphate adenylyltransferase: coaD (UP12_07280).
5) Dephospho-CoA => CoA. ATP + Dephospho-CoA <=> ADP + CoA (R00130, EC 2.7.1.24). Catalysed by dephospho-CoA kinase: UP12_13045.

[Molybdenum cofactor biosynthesis, GTP => molybdenum cofactor (module M00880, complete in this genome)]
1) GTP => (8S)-3',8-Cyclo-7,8-dihydroguanosine 5'-triphosphate. GTP + S-Adenosyl-L-methionine + Reduced acceptor <=> (8S)-3',8-Cyclo-7,8-dihydroguanosine 5'-triphosphate + 5'-Deoxyadenosine + L-Methionine + Acceptor (R09394, EC 4.1.99.22). Catalysed by GTP 3',8-cyclase: UP12_17120.
2) (8S)-3',8-Cyclo-7,8-dihydroguanosine 5'-triphosphate => Precursor Z. (8S)-3',8-Cyclo-7,8-dihydroguanosine 5'-triphosphate + H2O <=> Precursor Z + Diphosphate (R11372, EC 4.6.1.17). Catalysed by cyclic pyranopterin monophosphate synthase: UP12_03150.
3) Precursor Z => Molybdopterin. Precursor Z + 2 Thiocarboxy-[sulfur-carrier protein] <=> Molybdopterin + 2 Sulfur-carrier protein (R09395, EC 2.8.1.12). Catalysed by molybdopterin synthase catalytic subunit: UP12_06930.
4) Molybdopterin => Adenylated molybdopterin. ATP + Molybdopterin <=> Diphosphate + Adenylated molybdopterin (R09726, EC 2.7.7.75). Catalysed by molybdopterin adenylyltransferase: UP12_13190.
5) Adenylated molybdopterin => Molybdoenzyme molybdenum cofactor. Adenylated molybdopterin + Molybdate <=> Molybdoenzyme molybdenum cofactor + AMP + H2O (R09735, EC 2.10.1.1). Catalysed by molybdopterin molybdotransferase: UP12_06920.

[Adenine ribonucleotide biosynthesis, IMP => ADP,ATP (module M00049, complete in this genome)]
1) IMP => N6-(1,2-Dicarboxyethyl)-AMP. GTP + IMP + L-Aspartate <=> GDP + Orthophosphate + N6-(1,2-Dicarboxyethyl)-AMP (R01135, EC 6.3.4.4). Catalysed by adenylosuccinate synthase: UP12_18935.
2) N6-(1,2-Dicarboxyethyl)-AMP => AMP. N6-(1,2-Dicarboxyethyl)-AMP <=> Fumarate + AMP (R01083, EC 4.3.2.2). Catalysed by adenylosuccinate lyase: UP12_03345.
3) AMP => ADP. ATP + AMP <=> 2 ADP (R00127, EC 2.7.4.3). Catalysed by adenylate kinase: UP12_00830.
4) ADP => ATP. ATP + NDP <=> ADP + Nucleoside triphosphate (R00331, EC 2.7.4.6). Catalysed by nucleoside-diphosphate kinase: UP12_10205.

[C1-unit interconversion, prokaryotes (module M00140, complete in this genome)]
1) Tetrahydrofolate => 5,10-Methylenetetrahydrofolate. 5,10-Methylenetetrahydrofolate + Glycine + H2O <=> Tetrahydrofolate + L-Serine (R00945, EC 2.1.2.1). Catalysed by glycine hydroxymethyltransferase: UP12_17225.
2) 5,10-Methylenetetrahydrofolate <=> 5,10-Methenyltetrahydrofolate. 5,10-Methylenetetrahydrofolate + NADP+ <=> 5,10-Methenyltetrahydrofolate + NADPH (R01220, EC 1.5.1.5). Catalysed by methylenetetrahydrofolate dehydrogenase (NADP+) / methenyltetrahydrofolate cyclohydrolase: UP12_10985.
3) 5,10-Methenyltetrahydrofolate <=> 10-Formyltetrahydrofolate. 5,10-Methenyltetrahydrofolate + H2O <=> 10-Formyltetrahydrofolate + H+ (R01655, EC 3.5.4.9). Catalysed by methylenetetrahydrofolate dehydrogenase (NADP+) / methenyltetrahydrofolate cyclohydrolase: UP12_10985.
4) 10-Formyltetrahydrofolate => Tetrahydrofolate. Tetrahydrofolate + Formate + ATP <=> ADP + Orthophosphate + 10-Formyltetrahydrofolate (R00943, EC 6.3.4.3). Catalysed by formate--tetrahydrofolate ligase: UP12_09830.

[Lipoic acid biosynthesis, animals and bacteria, octanoyl-ACP => dihydrolipoyl-H => dihydrolipoyl-E2 (module M00883, complete in this genome)]
1) Octanoyl-[acp] => [Glycine cleavage system H]-N6-octanoyl-L-lysine. Octanoyl-[acp] + Glycine cleavage system H <=> [Glycine cleavage system H]-N6-octanoyl-L-lysine + Acyl-carrier protein (R12428, EC 2.3.1.181). Catalysed by lipoyl(octanoyl) transferase: UP12_11095.
2) [Glycine cleavage system H]-N6-octanoyl-L-lysine => Dihydrolipoylprotein. [Glycine cleavage system H]-N6-octanoyl-L-lysine + [Fe-S] cluster scaffold protein carrying a [4Fe-4S]2+ cluster + 2 S-Adenosyl-L-methionine + 2 Reduced [2Fe-2S] ferredoxin + 8 H+ <=> Dihydrolipoylprotein + [Fe-S] cluster scaffold protein + 2 Hydrogen sulfide + 4 Fe2+ + 2 L-Methionine + 2 5'-Deoxyadenosine + 2 Oxidized [2Fe-2S] ferredoxin (R12424, EC 2.8.1.8). Catalysed by lipoyl synthase: UP12_15230.
3) Dihydrolipoylprotein => Enzyme N6-(dihydrolipoyl)lysine. Dihydrolipoylprotein + Lipoyl-carrier protein E2 <=> Glycine cleavage system H + Enzyme N6-(dihydrolipoyl)lysine (R12432, EC 2.3.1.204). Catalysed by lipoyl-[GcvH]:protein N-lipoyltransferase: UP12_17525.

[Heme biosynthesis, plants and bacteria, glutamate => heme (module M00121, partly present)]
1) L-Glutamate => L-Glutamyl-tRNA(Glu). tRNA(Glu) + L-Glutamate + ATP <=> L-Glutamyl-tRNA(Glu) + Diphosphate + AMP (R05578, EC 6.1.1.24). Catalysed by nondiscriminating glutamyl-tRNA synthetase: UP12_00610.
2) L-Glutamyl-tRNA(Glu) => (S)-4-Amino-5-oxopentanoate. Reaction R04109 (UP12_12360), as in step 1 of module M00926.
3) (S)-4-Amino-5-oxopentanoate => 5-Aminolevulinate. Reaction R02272 (UP12_04425, UP12_12335), as in step 2 of module M00926.
4) 5-Aminolevulinate => Porphobilinogen. Reaction R00036 (UP12_12340), as in step 3 of module M00926.
5) Porphobilinogen => Hydroxymethylbilane. Reaction R00084 (UP12_12350), as in step 4 of module M00926.
6) Hydroxymethylbilane => Uroporphyrinogen III. Reaction R03165 (UP12_09230, UP12_12345), as in step 5 of module M00926.
7) Uroporphyrinogen III => Coproporphyrinogen III. Reaction R03197 (UP12_05150), as in step 6 of module M00926.
8) Coproporphyrinogen III => Protoporphyrinogen IX. Coproporphyrinogen III + 2 S-Adenosyl-L-methionine <=> Protoporphyrinogen IX + 2 CO2 + 2 L-Methionine + 2 5'-Deoxyadenosine (R06895, EC 1.3.98.3). Catalysed by oxygen-independent coproporphyrinogen III oxidase: UP12_05005, UP12_11575.
9) Protoporphyrinogen IX => Protoporphyrin. Protoporphyrinogen IX + 3 Oxygen <=> Protoporphyrin + 3 Hydrogen peroxide (R03222, EC 1.3.3.4). Catalysed by protoporphyrinogen/coproporphyrinogen III oxidase: UP12_05160.
10) Protoporphyrin => Heme. Protoporphyrin + Fe2+ <=> Heme + 2 H+ (R00310, EC 4.98.1.1). Catalysed by protoporphyrin/coproporphyrin ferrochelatase: UP12_05155.

[Riboflavin biosynthesis, plants and bacteria, GTP => riboflavin/FMN/FAD (module M00125, partly present)]
1) GTP => 2,5-Diamino-6-(5-phospho-D-ribosylamino)pyrimidin-4(3H)-one. GTP + 4 H2O <=> Formate + 2,5-Diamino-6-(5-phospho-D-ribosylamino)pyrimidin-4(3H)-one + 2 Orthophosphate (R00425, EC 3.5.4.25). Catalysed by GTP cyclohydrolase II: UP12_03835; 3,4-dihydroxy 2-butanone 4-phosphate synthase / GTP cyclohydrolase II: UP12_18125.
2) 2,5-Diamino-6-(5-phospho-D-ribosylamino)pyrimidin-4(3H)-one => 5-Amino-6-(5'-phosphoribosylamino)uracil. 2,5-Diamino-6-(5-phospho-D-ribosylamino)pyrimidin-4(3H)-one + H2O <=> 5-Amino-6-(5'-phosphoribosylamino)uracil + Ammonia (R03459, EC 3.5.4.26). Catalysed by diaminohydroxyphosphoribosylaminopyrimidine deaminase / 5-amino-6-(5-phosphoribosylamino)uracil reductase: UP12_03850, UP12_18130.
3) 5-Amino-6-(5'-phosphoribosylamino)uracil => 5-Amino-6-(5'-phospho-D-ribitylamino)uracil. 5-Amino-6-(5'-phospho-D-ribitylamino)uracil + NADP+ <=> 5-Amino-6-(5'-phosphoribosylamino)uracil + NADPH + H+ (R03458, EC 1.1.1.193). Catalysed by diaminohydroxyphosphoribosylaminopyrimidine deaminase / 5-amino-6-(5-phosphoribosylamino)uracil reductase: UP12_03850, UP12_18130.
4) 5-Amino-6-(5'-phospho-D-ribitylamino)uracil => 5-Amino-6-(1-D-ribitylamino)uracil. 5-Amino-6-(5'-phospho-D-ribitylamino)uracil + H2O <=> 5-Amino-6-(1-D-ribitylamino)uracil + Orthophosphate (R07280, EC 3.1.3.104). Catalysed by 5-amino-6-(5-phospho-D-ribitylamino)uracil phosphatase: UP12_02245, UP12_05540, UP12_16845.
5) New starting compound: D-Ribulose 5-phosphate => L-3,4-Dihydroxybutan-2-one 4-phosphate. D-Ribulose 5-phosphate <=> L-3,4-Dihydroxybutan-2-one 4-phosphate + Formate (R07281, EC 4.1.99.12). Catalysed by 3,4-dihydroxy 2-butanone 4-phosphate synthase / GTP cyclohydrolase II: UP12_18125.
6) 5-Amino-6-(1-D-ribitylamino)uracil + L-3,4-Dihydroxybutan-2-one 4-phosphate => 6,7-Dimethyl-8-(D-ribityl)lumazine. 5-Amino-6-(1-D-ribitylamino)uracil + L-3,4-Dihydroxybutan-2-one 4-phosphate <=> 6,7-Dimethyl-8-(D-ribityl)lumazine + 2 H2O + Orthophosphate (R04457, EC 2.5.1.78). Catalysed by 6,7-dimethyl-8-ribityllumazine synthase: ribH (UP12_10465).
7) 6,7-Dimethyl-8-(D-ribityl)lumazine => Riboflavin. 2 6,7-Dimethyl-8-(D-ribityl)lumazine <=> Riboflavin + 5-Amino-6-(1-D-ribitylamino)uracil (R00066, EC 2.5.1.9). Catalysed by riboflavin synthase: UP12_10475.
8) Riboflavin => FMN. ATP + Riboflavin <=> ADP + FMN (R00549, EC 2.7.1.26). Catalysed by riboflavin kinase / FMN adenylyltransferase: UP12_08150.
9) FMN => FAD. ATP + FMN <=> Diphosphate + FAD (R00161, EC 2.7.7.2). Catalysed by riboflavin kinase / FMN adenylyltransferase: UP12_08150.

[Pimeloyl-ACP biosynthesis, BioC-BioH pathway, malonyl-ACP => pimeloyl-ACP (module M00572, partly present)]
1) Malonyl-[acyl-carrier protein] => Malonyl-[acp] methyl ester. Reaction R09543. No gene is listed for this step.
2) Malonyl-[acp] methyl ester => 3-Ketoglutaryl-[acp] methyl ester. Malonyl-[acp] methyl ester + Malonyl-[acyl-carrier protein] <=> 3-Ketoglutaryl-[acp] methyl ester + CO2 + Acyl-carrier protein (R10115, EC 2.3.1.179). Catalysed by 3-oxoacyl-[acyl-carrier-protein] synthase II: UP12_01265, UP12_05645.
3) 3-Ketoglutaryl-[acp] methyl ester => 3-Hydroxyglutaryl-[acp] methyl ester. 3-Ketoglutaryl-[acp] methyl ester + NADPH + H+ <=> 3-Hydroxyglutaryl-[acp] methyl ester + NADP+ (R10116, EC 1.1.1.100). Catalysed by 3-oxoacyl-[acyl-carrier protein] reductase: UP12_06235, UP12_06240, UP12_06730, UP12_07750, fabG (UP12_08265), fabG (UP12_13170).
4) 3-Hydroxyglutaryl-[acp] methyl ester => Enoylglutaryl-[acp] methyl ester. 3-Hydroxyglutaryl-[acp] methyl ester <=> Enoylglutaryl-[acp] methyl ester + H2O (R10117, EC 4.2.1.59). Catalysed by 3-hydroxyacyl-[acyl-carrier-protein] dehydratase: UP12_16990.
5) Enoylglutaryl-[acp] methyl ester => Glutaryl-[acp] methyl ester. Enoylglutaryl-[acp] methyl ester + NADPH + H+ <=> Glutaryl-[acp] methyl ester + NADP+ (R10118, EC 1.3.1.10). Catalysed by enoyl-[acyl-carrier protein] reductase I: UP12_05845.
6) Glutaryl-[acp] methyl ester => 3-Ketopimeloyl-[acp] methyl ester. Glutaryl-[acp] methyl ester + Malonyl-[acyl-carrier protein] <=> 3-Ketopimeloyl-[acp] methyl ester + CO2 + Acyl-carrier protein (R10119, EC 2.3.1.179). Catalysed by 3-oxoacyl-[acyl-carrier-protein] synthase II: UP12_01265, UP12_05645.
7) 3-Ketopimeloyl-[acp] methyl ester => 3-Hydroxypimeloyl-[acp] methyl ester. 3-Ketopimeloyl-[acp] methyl ester + NADPH + H+ <=> 3-Hydroxypimeloyl-[acp] methyl ester + NADP+ (R10120, EC 1.1.1.100). Catalysed by 3-oxoacyl-[acyl-carrier protein] reductase: UP12_06235, UP12_06240, UP12_06730, UP12_07750, fabG.
8) 3-Hydroxypimeloyl-[acp] methyl ester => Enoylpimeloyl-[acp] methyl ester. 3-Hydroxypimeloyl-[acp] methyl ester <=> Enoylpimeloyl-[acp] methyl ester + H2O (R10121, EC 4.2.1.59). Catalysed by 3-hydroxyacyl-[acyl-carrier-protein] dehydratase: UP12_16990.
9) Enoylpimeloyl-[acp] methyl ester => Pimeloyl-[acyl-carrier protein] methyl ester. Enoylpimeloyl-[acp] methyl ester + NADPH + H+ <=> Pimeloyl-[acyl-carrier protein] methyl ester + NADP+ (R10122, EC 1.3.1.10). Catalysed by enoyl-[acyl-carrier protein] reductase I: UP12_05845.
10) Pimeloyl-[acyl-carrier protein] methyl ester => Pimeloyl-[acyl-carrier protein]. Reaction R09725. No gene is listed for this step.

[De novo pyrimidine biosynthesis, glutamine (+ PRPP) => UMP (module M00051, partly present)]
1) L-Glutamine => Carbamoyl phosphate. 2 ATP + L-Glutamine + HCO3- + H2O <=> 2 ADP + Orthophosphate + L-Glutamate + Carbamoyl phosphate (R00575, EC 6.3.5.5). Catalysed by carbamoyl-phosphate synthase large subunit: UP12_05590, UP12_07555; carbamoyl-phosphate synthase small subunit: UP12_05585, UP12_07550.
2) Carbamoyl phosphate => N-Carbamoyl-L-aspartate. Carbamoyl phosphate + L-Aspartate <=> Orthophosphate + N-Carbamoyl-L-aspartate (R01397, EC 2.1.3.2). Catalysed by aspartate carbamoyltransferase catalytic subunit: UP12_07540.
3) N-Carbamoyl-L-aspartate => (S)-Dihydroorotate. (S)-Dihydroorotate + H2O <=> N-Carbamoyl-L-aspartate (R01993, EC 3.5.2.3). Catalysed by dihydroorotase: UP12_07545.
4) (S)-Dihydroorotate => Orotate. (S)-Dihydroorotate + NAD+ <=> Orotate + H+ + NADH (R01869, EC 1.3.1.14). Catalysed by dihydroorotate dehydrogenase electron transfer subunit: UP12_07560; dihydroorotate dehydrogenase (NAD+) catalytic subunit: UP12_07565.
5) Orotate + 5-Phospho-alpha-D-ribose 1-diphosphate => Orotidine 5'-phosphate. Orotidine 5'-phosphate + Diphosphate <=> Orotate + 5-Phospho-alpha-D-ribose 1-diphosphate (R01870, EC 2.4.2.10). Catalysed by orotate phosphoribosyltransferase: UP12_07575.
6) Orotidine 5'-phosphate => UMP. Orotidine 5'-phosphate <=> UMP + CO2 (R00965, EC 4.1.1.23). Catalysed by orotidine-5'-phosphate decarboxylase: UP12_07570.

[Further reactions]
2-Methoxy-6-all-trans-polyprenyl-1,4-benzoquinol => 5-Methoxy-2-methyl-3-(all-trans-polyprenyl)benzene-1,4-diol. S-Adenosyl-L-methionine + 2-Methoxy-6-all-trans-polyprenyl-1,4-benzoquinol <=> S-Adenosyl-L-homocysteine + 5-Methoxy-2-methyl-3-(all-trans-polyprenyl)benzene-1,4-diol (R09737, EC 2.1.1.201). Catalysed by demethylmenaquinone methyltransferase / 2-methoxy-6-polyprenyl-1,4-benzoquinol methylase: UP12_10215.
D-Fructose 6-phosphate => D-Mannose 6-phosphate. D-Mannose 6-phosphate <=> D-Fructose 6-phosphate (R00772, EC 5.3.1.8). Catalysed by mannose-6-phosphate isomerase: UP12_16750.
D-Glucose 1-phosphate => UDP-glucose. UTP + D-Glucose 1-phosphate <=> Diphosphate + UDP-glucose (R00289, EC 2.7.7.9). Catalysed by UTP--glucose-1-phosphate uridylyltransferase: UP12_16700.
UDP-glucose => UDP-glucuronate. UDP-glucose + H2O + 2 NAD+ <=> UDP-glucuronate + 2 NADH + 2 H+ (R00286, EC 1.1.1.22). Catalysed by UDPglucose 6-dehydrogenase: UP12_16650, UP12_16950.
2-Oxo-3-hydroxy-4-phosphobutanoate <=> O-Phospho-4-hydroxy-L-threonine. O-Phospho-4-hydroxy-L-threonine + 2-Oxoglutarate <=> 2-Oxo-3-hydroxy-4-phosphobutanoate + L-Glutamate (R05085, EC 2.6.1.52). Catalysed by phosphoserine aminotransferase: UP12_05105.
Thiamin monophosphate => Thiamine. Thiamin monophosphate + H2O <=> Thiamine + Orthophosphate (R02135, EC 3.1.3.1). Catalysed by alkaline phosphatase: UP12_04855.
Thiamine => Thiamin diphosphate. ATP + Thiamine <=> AMP + Thiamin diphosphate (R00619, EC 2.7.6.2). Catalysed by thiamine pyrophosphokinase: UP12_07695.
Dethiobiotin => Biotin. Dethiobiotin + Sulfur donor + 2 S-Adenosyl-L-methionine + 2 e- + 2 H+ <=> Biotin + 2 L-Methionine + 2 5'-Deoxyadenosine (R01078, EC 2.8.1.6). Catalysed by biotin synthase: UP12_14685.
3-Aminopropanal => beta-Alanine. 3-Aminopropanal + NAD+ + H2O <=> beta-Alanine + NADH + H+ (R00904, EC 1.2.1.3). Catalysed by aldehyde dehydrogenase (NAD+): UP12_09105, UP12_09505, UP12_17720.
[Lipoyl-carrier protein E2]-N6-octanoyl-L-lysine => Enzyme N6-(dihydrolipoyl)lysine. [Lipoyl-carrier protein E2]-N6-octanoyl-L-lysine + [Fe-S] cluster scaffold protein carrying a [4Fe-4S]2+ cluster + 2 S-Adenosyl-L-methionine + 2 Reduced [2Fe-2S] ferredoxin + 8 H+ <=> Enzyme N6-(dihydrolipoyl)lysine + [Fe-S] cluster scaffold protein + 2 Hydrogen sulfide + 4 Fe2+ + 2 L-Methionine + 2 5'-Deoxyadenosine + 2 Oxidized [2Fe-2S] ferredoxin (R12423, EC 2.8.1.8). Catalysed by lipoyl synthase: UP12_15230.
D-Ribose 5-phosphate + D-Glyceraldehyde 3-phosphate + L-Glutamine => Pyridoxal phosphate. D-Ribose 5-phosphate + D-Glyceraldehyde 3-phosphate + L-Glutamine <=> Pyridoxal phosphate + L-Glutamate + 3 H2O + Orthophosphate (R10089, EC 4.3.3.6). Catalysed by pyridoxal 5'-phosphate synthase pdxS subunit: UP12_00085; pyridoxal 5'-phosphate synthase pdxT subunit: UP12_00090.
4-Amino-4-deoxychorismate => 4-Aminobenzoate. 4-Amino-4-deoxychorismate <=> 4-Aminobenzoate + Pyruvate (R05553, EC 4.1.3.38). Catalysed by 4-amino-4-deoxychorismate lyase: UP12_00455.
Phylloquinone => Phylloquinol. Phylloquinone + NADH + H+ <=> Phylloquinol + NAD+ (R03816, EC 1.6.5.2). Catalysed by NAD(P)H dehydrogenase (quinone): UP12_02185, UP12_08865, UP12_13295; NAD(P)H dehydrogenase (quinone): UP12_04685, UP12_19065; NAD(P)H dehydrogenase (quinone): UP12_08605.
Heme => Heme O. Heme + H2O + trans,trans-Farnesyl diphosphate <=> Heme O + Diphosphate (R07411, EC 2.5.1.141). Catalysed by heme o synthase: UP12_07205.
Heme O => Heme A. Heme O + H2O + 2 Acceptor <=> Heme A + 2 Reduced acceptor (R07412, EC 1.17.99.9). Catalysed by heme a synthase: UP12_07200.
GTP => 7,8-Dihydroneopterin 3'-triphosphate. GTP + H2O <=> 7,8-Dihydroneopterin 3'-triphosphate + Formate (R00424, EC 3.5.4.16). Catalysed by GTP cyclohydrolase IA: UP12_10230.
7,8-Dihydroneopterin 3'-triphosphate => 6-Pyruvoyltetrahydropterin. 7,8-Dihydroneopterin 3'-triphosphate <=> 6-Pyruvoyltetrahydropterin + Triphosphate (R04286, EC 4.2.3.12). Catalysed by 6-pyruvoyltetrahydropterin/6-carboxytetrahydropterin synthase: UP12_06630.
4-Methyl-5-(2-phosphooxyethyl)thiazole + 4-Amino-5-hydroxymethyl-2-methylpyrimidine diphosphate => Thiamin monophosphate. 4-Amino-5-hydroxymethyl-2-methylpyrimidine diphosphate + 4-Methyl-5-(2-phosphooxyethyl)thiazole <=> Diphosphate + Thiamin monophosphate (R03223, EC 2.5.1.3). Catalysed by thiamine-phosphate pyrophosphorylase: thiE.
Menaquinone => Menaquinol. Menaquinone + H+ + NADH <=> Menaquinol + NAD+ (R02964, EC 1.6.5.2). Catalysed by NAD(P)H dehydrogenase (quinone): UP12_02185, UP12_08865, UP12_13295; NAD(P)H dehydrogenase (quinone): UP12_04685, UP12_19065; NAD(P)H dehydrogenase (quinone): UP12_08605.
NAD+ => NADP+. ATP + NAD+ <=> ADP + NADP+ (R00104, EC 2.7.1.23). Catalysed by NAD+ kinase: ppnK (UP12_05790), ppnK (UP12_13230).
Dihydrofolate <=> Folate. Dihydrofolate + NAD+ <=> Folate + NADH + H+ (R02235, EC 1.5.1.3). Catalysed by dihydrofolate reductase: UP12_09780.
Folate => Tetrahydrofolate. Tetrahydrofolate + 2 NAD+ <=> Folate + 2 NADH + 2 H+ (R00937, EC 1.5.1.3). Catalysed by dihydrofolate reductase: UP12_09780.
Tetrahydrofolate <=> THF-L-glutamate. ATP + Tetrahydrofolate + L-Glutamate <=> ADP + Orthophosphate + THF-L-glutamate (R00942, EC 6.3.2.17). Catalysed by dihydrofolate synthase / folylpolyglutamate synthase: UP12_12310.
Folate => Tetrahydrofolate. Tetrahydrofolate + 2 NADP+ <=> Folate + 2 NADPH + 2 H+ (R00940, EC 1.5.1.3). Catalysed by dihydrofolate reductase: UP12_09780.
Dihydrofolate <=> Folate. Dihydrofolate + NADP+ <=> Folate + NADPH + H+ (R02236, EC 1.5.1.3). Catalysed by dihydrofolate reductase: UP12_09780.
Thiamine => 5-(2-Hydroxyethyl)-4-methylthiazole + 4-Amino-5-hydroxymethyl-2-methylpyrimidine. Thiamine + H2O <=> 4-Amino-5-hydroxymethyl-2-methylpyrimidine + 5-(2-Hydroxyethyl)-4-methylthiazole + H+ (R02133, EC 3.5.99.2). Catalysed by thiaminase (transcriptional activator TenA): UP12_05810, UP12_18320.
4-Amino-5-hydroxymethyl-2-methylpyrimidine => 4-Amino-2-methyl-5-(phosphooxymethyl)pyrimidine. ATP + 4-Amino-5-hydroxymethyl-2-methylpyrimidine <=> ADP + 4-Amino-2-methyl-5-(phosphooxymethyl)pyrimidine (R03471, EC 2.7.1.49). Catalysed by hydroxymethylpyrimidine/phosphomethylpyrimidine kinase: UP12_05840.
5-(2-Hydroxyethyl)-4-methylthiazole => 4-Methyl-5-(2-phosphooxyethyl)thiazole. ATP + 5-(2-Hydroxyethyl)-4-methylthiazole <=> ADP + 4-Methyl-5-(2-phosphooxyethyl)thiazole (R04448, EC 2.7.1.50). Catalysed by hydroxyethylthiazole kinase: UP12_17895.
Enzyme N6-(dihydrolipoyl)lysine <=> Enzyme N6-(lipoyl)lysine. Enzyme N6-(dihydrolipoyl)lysine + NAD+ <=> Enzyme N6-(lipoyl)lysine + NADH + H+ (R07618, EC 1.8.1.4). Catalysed by dihydrolipoyl dehydrogenase: acoL (UP12_02615), UP12_06230, UP12_07075, UP12_10895.
Pyridoxal <=> Pyridoxal phosphate. ATP + Pyridoxal <=> ADP + Pyridoxal phosphate (R00174, EC 2.7.1.35). Catalysed by pyridoxine kinase: UP12_17740.
L-Methionine => S-Adenosyl-L-methionine. Orthophosphate + Diphosphate + S-Adenosyl-L-methionine <=> ATP + L-Methionine + H2O (R00177, EC 2.5.1.6). Catalysed by S-adenosylmethionine synthetase: UP12_13740.
Nicotinate => Nicotinate D-ribonucleotide. Nicotinate D-ribonucleotide + Diphosphate + ADP + Orthophosphate <=> Nicotinate + 5-Phospho-alpha-D-ribose 1-diphosphate + ATP + H2O + H+ (R01724, EC 6.3.4.21). Catalysed by nicotinate phosphoribosyltransferase: UP12_14990.
Pyridoxine <=> Pyridoxine phosphate. ATP + Pyridoxine <=> ADP + Pyridoxine phosphate (R01909, EC 2.7.1.35). Catalysed by pyridoxine kinase: UP12_17740.
L-Cysteine => [Enzyme]-S-sulfanylcysteine. [Enzyme]-cysteine + L-Cysteine <=> [Enzyme]-S-sulfanylcysteine + L-Alanine (R07460, EC 2.8.1.7). Catalysed by cysteine desulfurase: UP12_12040, UP12_12210, UP12_13325.
Octanoic acid => [Lipoyl-carrier protein E2]-N6-octanoyl-L-lysine. ATP + Octanoic acid + Lipoyl-carrier protein E2 <=> [Lipoyl-carrier protein E2]-N6-octanoyl-L-lysine + AMP + Diphosphate (R12429, EC 6.3.1.20). Catalysed by lipoate---protein ligase: UP12_05190.
7,8-Dihydrobiopterin => Tetrahydrobiopterin. Tetrahydrobiopterin + NADP+ <=> 7,8-Dihydrobiopterin + NADPH + H+ (R11765, EC 1.5.1.3). Catalysed by dihydrofolate reductase: UP12_09780.
THF-polyglutamate <=> THF-polyglutamate. ATP + THF-polyglutamate(n) + L-Glutamate <=> ADP + Orthophosphate + THF-polyglutamate(n+1) (R04241, EC 6.3.2.17). Catalysed by dihydrofolate synthase / folylpolyglutamate synthase: UP12_12310.

[Modules complete in this genome]
Tetrahydrofolate biosynthesis, GTP => THF (M00126)
Adenine ribonucleotide biosynthesis, IMP => ADP,ATP (M00049)
Pyrimidine ribonucleotide biosynthesis, UMP => UDP/UTP,CDP/CTP (M00052)
C1-unit interconversion, prokaryotes (M00140)
NAD biosynthesis, aspartate => quinolinate => NAD (M00115)
Menaquinone biosynthesis, chorismate (+ polyprenyl-PP) => menaquinol (M00116)
Pantothenate biosynthesis, valine/L-aspartate => pantothenate (M00119)
Coenzyme A biosynthesis, pantothenate => CoA (M00120)
Siroheme biosynthesis, glutamyl-tRNA => siroheme (M00846)
Lipoic acid biosynthesis, animals and bacteria, octanoyl-ACP => dihydrolipoyl-H => dihydrolipoyl-E2 (M00883)
Molybdenum cofactor biosynthesis, GTP => molybdenum cofactor (M00880)
Heme biosynthesis, bacteria, glutamyl-tRNA => coproporphyrin III => heme (M00926)
Pyridoxal phosphate biosynthesis, R5P + glyceraldehyde-3P + glutamine => pyridoxal-P (M00916)
Thiamine biosynthesis, prokaryotes, AIR (+ DXP/glycine) => TMP/TPP (M00895)
